Gut microbiome atlas model msp_1182: Nicotinate and nicotinamide metabolism
Organism: Verrucomicrobia bacterium CIM:MAG 792 1 (metagenomic species pangenome msp_1182)
12 reactions.
The model file names no subsystems; reactions are grouped by the subsystem or pathway that their identifiers have in BiGG, VMH, KEGG or MetaCyc, so a group may be only a fragment of its pathway.

1. ATP:NAD+ 2'-phosphotransferase (rxn00077), EC 2.7.1.23
   ATP + NAD → NADP + ADP  (cytosol)

2. NADPH:NAD+ oxidoreductase (B-specific) (rxn00083), EC 1.6.1.1, 1.6.1.2
   NAD + NADPH ⇌ NADH + NADP  (cytosol)

3. ATP:nicotinamide-nucleotide adenylyltransferase (rxn00105), EC 2.7.7.1, 2.7.7.18
   ATP + Nicotinamide ribonucleotide ⇌ NAD + PPi  (cytosol)

4. L-aspartate oxidase (rxn00338), EC 1.4.3.16
   O2 + L-Aspartate → H2O2 + H+ + Iminoaspartate  (cytosol)

5. quinolinate synthase (rxn02988), EC 2.5.1.72
   Glycerone-phosphate + Iminoaspartate → 2 H2O + Phosphate + H+ + Quinolinate  (cytosol)

6. Nicotinate-nucleotide:pyrophosphate phosphoribosyltransferase (rxn02402), EC 2.4.2.19
   CO2 + PPi + Nicotinate ribonucleotide ⇌ 2 H+ + PRPP + Quinolinate  (cytosol)

7. N-Ribosylnicotinamide:orthophosphate ribosyltransferase (rxn01646), EC 2.4.2.1
   Phosphate + N-Ribosylnicotinamide ⇌ Nicotinamide + Ribose 1-phosphate  (cytosol)

8. Nicotinate D-ribonucleoside:orthophosphate ribosyltransferase (rxn01647), EC 2.4.2.1
   Phosphate + Nicotinate D-ribonucleoside ⇌ Niacin + Ribose 1-phosphate  (cytosol)

9. Nicotinamide-D-ribonucleotide amidohydrolase (rxn01669), EC 3.5.1.42
   H2O + Nicotinamide ribonucleotide → NH3 + Nicotinate ribonucleotide  (cytosol)

10. ATP:nicotinamide-nucleotide adenylyltransferase (rxn02155), EC 2.7.7.1, 2.7.7.18
   ATP + Nicotinate ribonucleotide ⇌ PPi + Deamido-NAD  (cytosol)

11. Deamino-NAD+:ammonia ligase (AMP-forming) (rxn00138), EC 6.3.1.5
   ATP + NH3 + Deamido-NAD → NAD + PPi + AMP  (cytosol)

12. Deamido-NAD+:L-glutamine amido-ligase (AMP-forming) (rxn00190), EC 6.3.5.1
   H2O + ATP + L-Glutamine + Deamido-NAD → NAD + PPi + AMP + L-Glutamate  (cytosol)